NT5009 (franciscozorrilla/melanie_screen_GEMs): Nitrogen metabolism
Organism: an organism or community that the file does not name
4 reactions and 3 genes.
The model file names no subsystems; reactions are grouped by the subsystem or pathway that their identifiers have in BiGG, VMH, KEGG or MetaCyc, so a group may be only a fragment of its pathway.

1. Carbamate kinase (CBMKr), EC 2.7.2.2
   ATP + CO2 + Ammonium <-> ADP + Carbamoyl phosphate + 2 H+  (cytosol)
   Genes: CP001107_1_2305

2. NADH:flavorubredoxin oxidoreductase (NHFRBO), EC 1.7.1.14
   H+ + NADH + 2 Nitric oxide -> H2O + Nitrous oxide + NAD+  (cytosol)
   Genes: CP001107_1_2817

3. Nitrous oxide reductase (nadh) (N2OR), EC 1.7.99.6
   H+ + Nitrous oxide + NADH -> H2O + NAD+ + Nitrogen  (cytosol)

4. Nitric oxide reductase (rubredoxin) (NORRDX)
   2 H+ + 2 Nitric oxide + 2 Rubredoxin reduced -> H2O + Nitrous oxide + 2 Rubredoxin oxidized  (cytosol)
   Genes: CP001107_1_2817 or (CP001107_1_254 and CP001107_1_2817)